De Novo Triacylglycerol Biosynthesis TG(14:1(9Z)/22:5(4Z,7Z,10Z,13Z,16Z)/18:3(9Z,12Z,15Z)) (SMP0170635)

Organism: Rattus norvegicus
Category: Metabolite Pathway / Metabolic
Propagated by homology from SMP0021054

Summary
A triglyceride (TG, triacylglycerol, TAG, or triacylglyceride) is an ester derived from glycerol and three fatty acids. Triglycerides are the main constituents of body fat in humans and other animals, as well as vegetable fat. They are also present in the blood to enable the bidirectional transference of adipose fat and blood glucose from the liver, and are a major component of human skin oils. (Wikipedia) De novo biosynthesis of triglycerides is also known as the phosphatidic acid pathway, and it is mainly associated with the liver and adipose tissue. All membrane-localized enzymes are coloured dark green in the image. First, dihydroxyacetone phosphate (or glycerone phosphate) from glycolysis is used by the cytosolic enzyme glycerol-3-phosphate dehydrogenase [NAD(+)] to synthesize sn-glycerol 3-phosphate. Second, the mitochondrial outer membrane enzyme glycerol-3-phosphate acyltransferase esterifies an acyl-group to the sn-1 position of sn-glycerol 3-phosphate to form 1-acyl-sn-glycerol 3-phosphate (lysophosphatidic acid or LPA). The next three steps are localized to the endoplasmic reticulum membrane. The enzyme 1-acyl-sn-glycerol-3-phosphate acyltransferase converts LPA into phosphatidic acid (1,2-diacyl-sn-glycerol 3-phosphate) by esterifying an acyl-group to the sn-2 position of the glycerol backbone. Next, magnesium-dependent phosphatidate phosphatase catalyzes the conversion of phosphatidic acid into diacylglycerol. Last, the enzyme diacylglycerol O-acyltransferase synthesizes triacylglycerol from diacylglycerol and a fatty acyl-CoA.

Reactions among these elements
1. Dihydroxyacetone phosphate + NADH => Glycerol 3-phosphate + NAD; catalysed by Glycerol-3-phosphate dehydrogenase [NAD(+)], cytoplasmic
2. Myristoleoyl-CoA + Glycerol 3-phosphate => Coenzyme A + LysoPA(14:1(9Z)/0:0); catalysed by Glycerol-3-phosphate acyltransferase (Gpat2)
3. LysoPA(14:1(9Z)/0:0) + Osbondoyl-CoA => Coenzyme A + PA(14:1(9Z)/22:5(4Z,7Z,10Z,13Z,16Z)); catalysed by 1-Acyl-sn-glycerol-3-phosphate acyltransferase
4. PA(14:1(9Z)/22:5(4Z,7Z,10Z,13Z,16Z)) + Water => DG(14:1(9Z)/22:5(4Z,7Z,10Z,13Z,16Z)/0:0) + Phosphate; catalysed by Phosphatidate phosphatase
5. DG(14:1(9Z)/22:5(4Z,7Z,10Z,13Z,16Z)/0:0) + α-Linolenoyl-CoA => TG(14:1(9Z)/22:5(4Z,7Z,10Z,13Z,16Z)/18:3(9Z,12Z,15Z)) + Coenzyme A; catalysed by Diacylglycerol O-acyltransferase

Proteins
Glycerol-3-phosphate dehydrogenase [NAD(+)], cytoplasmic (Gpd1, Q5I0F4)

Metabolites
Coenzyme A; DG(14:1(9Z)/22:5(4Z,7Z,10Z,13Z,16Z)/0:0); Dihydroxyacetone phosphate; Glycerol 3-phosphate; Hydrogen Ion; LysoPA(14:1(9Z)/0:0); Myristoleoyl-CoA; NAD; NADH; Osbondoyl-CoA; PA(14:1(9Z)/22:5(4Z,7Z,10Z,13Z,16Z)); Phosphate; TG(14:1(9Z)/22:5(4Z,7Z,10Z,13Z,16Z)/18:3(9Z,12Z,15Z)); Water; α-Linolenoyl-CoA

References
PMID 15057822, PMID 22673903